Glycerolipid metabolism in Agathobacter rectalis DSM 17629
Subsystem of 657318.4 (emmamglass/Bacterial_Pathogens_GENRE_Database), a genome-scale metabolic model of Agathobacter rectalis DSM 17629. It holds 10 reactions and 18 genes.
The model file names no subsystems; reactions are grouped by the subsystem or pathway that their identifiers have in BiGG, VMH, KEGG or MetaCyc, so a group may be only a fragment of its pathway.
Identifiers like tra:Trad_1870 are KEGG genes, often of other species, which seem to stand in for this genome's matching genes.

1. Monoacylglycerol Acylhydrolase, EC 3.1.1.23, 3.1.1.79
   Glyceride + H2O <=> Carboxylic acid + Glycerol + H+  (cytosol)
   Genes: tra:Trad_1870

2. ATP:glycerol 3-phosphotransferase, EC 2.7.1.30
   ATP + Glycerol <=> ADP + H+ + Glycerol-3-phosphate  (cytosol)
   Genes: ert:EUR_25580

3. acyl-CoA:sn-glycerol-3-phosphate 1-O-acyltransferase, EC 2.3.1.15
   Glycerol-3-phosphate + Acyl-CoA + H+ <=> 1-Acyl-sn-glycerol 3-phosphate + CoA  (cytosol)
   Genes: ert:EUR_16660 or ere:EUBREC_2286 or ert:EUR_09630

4. Acyl-Coa:1-Acyl-Sn-Glycerol-3-Phosphate 2-O-Acyltransferase, EC 2.3.1.51
   CoA + 2 H+ + 1,2-diacyl-sn-glycerol 3-phosphate <=> 1-Acyl-sn-glycerol 3-phosphate + Acyl-CoA  (cytosol)
   Genes: ert:EUR_01870 or ere:EUBREC_1703

5. Sn-Glycerol-3-Phosphate Phosphohydrolase, EC 3.1.3.21
   Glycerol-3-phosphate + H2O => Glycerol + Phosphate  (cytosol)
   Genes: apak:AP3564_14910 or serj:SGUI_0161

6. Digalactosyl-diacylglycerol galactohydrolase, EC 3.2.1.22
   2,3-Di-O-acyl-1-O-(6-O-alpha-D-galactosyl-beta-D-galactosyl)-D- glycerol + H2O <=> MGDG + alpha-D-Galactose  (cytosol)
   Genes: ert:EUR_01350

7. Phosphatidylglycerol:Membrane-Derived-Oligosaccharide-D-Glucose Glycerophosphotransferase, EC 2.7.8.20
   Phosphatidylglycerol + Diglucosyl-diacylglycerol <=> Glycerophosphoglycoglycerolipid + 1,2-Diacyl-sn-glycerol  (cytosol)
   Genes: sje:AAV35_001450 or tsg:HLK68_00145 or ccl:Clocl_1081 or pmat:BBI11_05150

8. UDPglucose:1,2-diacylglycerol 3-D-glucosyltransferase, EC 2.4.1.157, 2.4.1.336
   UDP-glucose + 1,2-Diacyl-sn-glycerol <=> Glcbeta1->3acyl2Gro + UDP  (cytosol)
   Genes: ere:EUBREC_2007

9. Diglucosyl diacylglycerol synthase, EC 2.4.1.-, 2.4.1.315
   UDP-glucose + Glcbeta1->3acyl2Gro <=> UDP + Diglucosyl-diacylglycerol  (cytosol)
   Genes: ere:EUBREC_2007

10. ATP:1,2-diacylglycerol 3-phosphotransferase, EC 2.7.1.107
   ATP + 1,2-Diacyl-sn-glycerol <=> 1,2-diacyl-sn-glycerol 3-phosphate + ADP + H+  (cytosol)
   Genes: ert:EUR_02880 or apr:Apre_0330 or csci:HDCHBGLK_00663

Genes: sje:AAV35_001450, tsg:HLK68_00145, ccl:Clocl_1081, pmat:BBI11_05150, ere:EUBREC_2007, tra:Trad_1870, ert:EUR_16660, ere:EUBREC_2286, ert:EUR_09630, ert:EUR_02880, apr:Apre_0330, csci:HDCHBGLK_00663, ert:EUR_01870, ere:EUBREC_1703, ert:EUR_25580, ert:EUR_01350, apak:AP3564_14910, serj:SGUI_0161